Reactions with no subsystem in Homo sapiens (part 87 of 103)
Subsystem of ecHuman-isozyme (HanhanXioyoge/ECOMAP), a genome-scale metabolic model of Homo sapiens. It holds 23914 reactions and 2328 genes.

19833. L-Arabitol:NADP+ 1-oxidoreductase, EC 1.1.1.21, 1.1.1.2
   H+ + L-arabinose + NADPH → L-arabitol + NADP+  (cytosol)
   Genes: AKR7A2

19834. L-Arabitol:NADP+ 1-oxidoreductase, EC 1.1.1.21, 1.1.1.2
   H+ + L-arabinose + NADPH → L-arabitol + NADP+  (cytosol)
   Genes: AKR1B1

19835. L-Arabitol:NADP+ 1-oxidoreductase, EC 1.1.1.21, 1.1.1.2
   H+ + L-arabinose + NADPH → L-arabitol + NADP+  (cytosol)
   Genes: AKR1A1

19836. Acetaldehyde:NAD+ oxidoreductase, EC 1.2.1.3
   acetaldehyde + H2O + NAD+ → acetate + 2 H+ + NADH  (mitochondria)
   Genes: ALDH3A2

19837. Acetaldehyde:NAD+ oxidoreductase, EC 1.2.1.3
   acetaldehyde + H2O + NAD+ → acetate + 2 H+ + NADH  (mitochondria)
   Genes: ALDH2

19838. Acetaldehyde:NAD+ oxidoreductase, EC 1.2.1.3
   acetaldehyde + H2O + NAD+ → acetate + 2 H+ + NADH  (mitochondria)
   Genes: ALDH1B1

19839. Acetaldehyde:NAD+ oxidoreductase, EC 1.2.1.3
   acetaldehyde + H2O + NAD+ → acetate + 2 H+ + NADH  (mitochondria)
   Genes: ALDH9A1

19840. Acetaldehyde:NAD+ oxidoreductase, EC 1.2.1.3
   acetaldehyde + H2O + NAD+ → acetate + 2 H+ + NADH  (mitochondria)
   Genes: ALDH7A1

19841. MAR08360, EC 1.11.1.6
   ethanol + H2O2 → acetaldehyde + 2 H2O  (peroxisome)
   Genes: CAT

19842. chitobiose N-acetylglucosaminohydrolase, EC 3.2.1.14
   chitin-component + H2O → N-acetylglucosamine  (cytosol)
   Genes: MANSC1

19843. chitobiose N-acetylglucosaminohydrolase, EC 3.2.1.14
   chitin-component + H2O → N-acetylglucosamine  (cytosol)
   Genes: CHI3L1

19844. chitobiose N-acetylglucosaminohydrolase, EC 3.2.1.14
   chitin-component + H2O → N-acetylglucosamine  (cytosol)
   Genes: CHIT1

19845. chitobiose N-acetylglucosaminohydrolase, EC 3.2.1.14
   chitin-component + H2O → N-acetylglucosamine  (cytosol)
   Genes: CHIA

19846. chitobiose N-acetylglucosaminohydrolase, EC 3.2.1.14
   chitin-component + H2O → N-acetylglucosamine  (extracellular)
   Genes: CHIA

19847. superoxide:superoxide oxidoreductase, EC 1.15.1.1
   2 H+ + 2 O2- → H2O2 + O2  (extracellular)
   Genes: SOD3

19848. superoxide:superoxide oxidoreductase, EC 1.15.1.1
   2 H+ + 2 O2- → H2O2 + O2  (mitochondria)
   Genes: SOD2

19849. superoxide:superoxide oxidoreductase, EC 1.15.1.1
   2 H+ + 2 O2- → H2O2 + O2  (nucleus)
   Genes: SOD1

19850. superoxide:superoxide oxidoreductase, EC 1.15.1.1
   2 H+ + 2 O2- → H2O2 + O2  (peroxisome)
   Genes: SOD1

19851. Acetylcholine aectylhydrolase, EC 3.1.1.7, 3.1.1.8
   acetylcholine + H2O → acetate + choline + H+  (extracellular)
   Genes: ACHE

19852. Acetylcholine aectylhydrolase, EC 3.1.1.7, 3.1.1.8
   acetylcholine + H2O → acetate + choline + H+  (extracellular)
   Genes: BCHE

19853. MAR08439, EC 1.5.8.4
   dimethylglycine + FAD + H2O → FADH2 + formaldehyde + sarcosine  (mitochondria)
   Genes: DMGDH

19854. ADP-glucose glucose-1-phosphohydrolase, EC 3.6.1.13
   ADP-glucose + H2O → AMP + glucose-1-phosphate + 2 H+  (cytosol)
   Genes: NUDT5

19855. ADP-glucose glucose-1-phosphohydrolase, EC 3.6.1.13
   ADP-glucose + H2O → AMP + glucose-1-phosphate + 2 H+  (cytosol)
   Genes: ADPRM

19856. ADP-glucose glucose-1-phosphohydrolase, EC 3.6.1.13
   ADP-glucose + H2O → AMP + glucose-1-phosphate + 2 H+  (cytosol)
   Genes: NUDT9

19857. ADPmannose sugarphosphohydrolase, EC 3.6.1.13
   ADP-mannose + H2O → AMP + 2 H+ + mannose-1-phosphate  (cytosol)
   Genes: NUDT5

19858. ADPmannose sugarphosphohydrolase, EC 3.6.1.13
   ADP-mannose + H2O → AMP + 2 H+ + mannose-1-phosphate  (cytosol)
   Genes: ADPRM

19859. ADPmannose sugarphosphohydrolase, EC 3.6.1.13
   ADP-mannose + H2O → AMP + 2 H+ + mannose-1-phosphate  (cytosol)
   Genes: NUDT9

19860. ATP:cytidine 5'-phosphotransferase
   ATP + cytidine → ADP + CMP + H+  (mitochondria)
   Genes: UCK1

19861. ATP:cytidine 5'-phosphotransferase
   ATP + cytidine → ADP + CMP + H+  (mitochondria)
   Genes: UCK2

19862. ATP:cytidine 5'-phosphotransferase
   ATP + cytidine → ADP + CMP + H+  (mitochondria)
   Genes: UCKL1

19863. Cytidine aminohydrolase, EC 3.5.4.5
   cytidine + H2O → NH3 + uridine  (nucleus)
   Genes: AICDA

19864. ATP:CMP phosphotransferase (reversible), EC 2.7.4.14
   ATP + CMP → ADP + CDP  (nucleus)
   Genes: CMPK1

19865. (reversible), EC 2.7.4.14
   CMP + GTP → CDP + GDP  (nucleus)
   Genes: CMPK1

19866. deoxyadenosine aminohydrolase, EC 3.5.4.4
   deoxyadenosine + H2O → deoxyinosine + NH3  (extracellular)
   Genes: ADA

19867. ATP diphosphohydrolase (phosphate-forming), EC 3.6.1.5, 3.6.1.6, 3.6.1.42
   ATP + 2 H2O → AMP + 2 H+ + 2 Pi  (extracellular)
   Genes: ENTPD2

19868. ATP diphosphohydrolase (phosphate-forming), EC 3.6.1.5, 3.6.1.6, 3.6.1.42
   ATP + 2 H2O → AMP + 2 H+ + 2 Pi  (extracellular)
   Genes: ENTPD1

19869. ATP diphosphohydrolase (phosphate-forming), EC 3.6.1.5, 3.6.1.6, 3.6.1.42
   ATP + 2 H2O → AMP + 2 H+ + 2 Pi  (extracellular)
   Genes: ENTPD3

19870. ATP diphosphohydrolase (phosphate-forming), EC 3.6.1.5, 3.6.1.6, 3.6.1.42
   ATP + 2 H2O → AMP + 2 H+ + 2 Pi  (extracellular)
   Genes: CANT1

19871. ATP diphosphohydrolase (phosphate-forming), EC 3.6.1.5, 3.6.1.6, 3.6.1.42
   ATP + 2 H2O → AMP + 2 H+ + 2 Pi  (extracellular)
   Genes: ENTPD5

19872. ATP diphosphohydrolase (phosphate-forming), EC 3.6.1.5, 3.6.1.6, 3.6.1.42
   ATP + 2 H2O → AMP + 2 H+ + 2 Pi  (extracellular)
   Genes: ENTPD8

19873. ATP diphosphohydrolase (phosphate-forming), EC 3.6.1.5, 3.6.1.6, 3.6.1.42
   ATP + 2 H2O → AMP + 2 H+ + 2 Pi  (extracellular)
   Genes: ENTPD4

19874. ATP diphosphohydrolase (phosphate-forming), EC 3.6.1.5, 3.6.1.6, 3.6.1.42
   ATP + 2 H2O → AMP + 2 H+ + 2 Pi  (extracellular)
   Genes: ENTPD6

19875. ATP:inosine 5'-phosphotransferase
   ATP + inosine → ADP + H+ + IMP  (mitochondria)

19876. UDP phosphohydrolase, EC 3.6.1.6
   H2O + UDP → H+ + Pi + UMP  (Golgi apparatus)
   Genes: CANT1

19877. UDP phosphohydrolase, EC 3.6.1.6
   H2O + UDP → H+ + Pi + UMP  (Golgi apparatus)
   Genes: ENTPD4

19878. UDP phosphohydrolase, EC 3.6.1.6
   H2O + UDP → H+ + Pi + UMP  (Golgi apparatus)
   Genes: ENTPD6

19879. XTP pyrophosphohydrolase, EC 3.6.1.19
   H2O + XTP → H+ + PPi + xanthosine-5-phosphate  (cytosol)
   Genes: ITPA

19880. 2'-deoxycytidine 5'-monophosphate phosphohydrolase, EC 3.1.3.2
   dCMP + H2O → deoxycytidine + Pi  (lysosome)
   Genes: ACP2

19881. 2'-deoxyadenosine 5'-monophosphate phosphohydrolase, EC 3.1.3.2
   dAMP + H2O → deoxyadenosine + Pi  (lysosome)
   Genes: ACP2

19882. 2'-deoxyguanosine 5'-monophosphate phosphohydrolase, EC 3.1.3.2
   dGMP + H2O → deoxyguanosine + Pi  (lysosome)
   Genes: ACP2

19883. MAR08498
   acetone + H+ + NADPH + O2 → H2O + hydroxyacetone + NADP+  (cytosol)
   Genes: CYP2E1

19884. MAR08506_EXP_1, EC 1.2.1.3
   H2O + lactaldehyde + NAD+ → 2 H+ + L-lactate + NADH  (mitochondria)
   Genes: ALDH3A2

19885. MAR08506_EXP_2, EC 1.2.1.3
   H2O + lactaldehyde + NAD+ → 2 H+ + L-lactate + NADH  (mitochondria)
   Genes: ALDH2

19886. MAR08506_EXP_3, EC 1.2.1.3
   H2O + lactaldehyde + NAD+ → 2 H+ + L-lactate + NADH  (mitochondria)
   Genes: ALDH1B1

19887. MAR08506_EXP_4, EC 1.2.1.3
   H2O + lactaldehyde + NAD+ → 2 H+ + L-lactate + NADH  (mitochondria)
   Genes: ALDH9A1

19888. MAR08506_EXP_5, EC 1.2.1.3
   H2O + lactaldehyde + NAD+ → 2 H+ + L-lactate + NADH  (mitochondria)
   Genes: ALDH7A1

19889. (R)-S-Lactoylglutathione hydrolase, EC 3.1.2.6
   (R)-S-lactoylglutathione + H2O → D-lactate + GSH + H+  (mitochondria)
   Genes: HAGH

19890. Glutathione: 5-HPETE oxidoreductase, EC 1.11.1.9
   5(S)-HPETE + 2 GSH → 5(S)-HETE + GSSG + H2O  (mitochondria)
   Genes: GPX7

19891. MAR00964, EC 1.13.11.31
   5(S)-HETE + 2 H+ + O2 → H2O + leukotriene B4  (mitochondria)
   Genes: ALOX12

19892. MAR01101_EXP_1, EC 1.1.1.184
   leukotriene B4 + NAD+ → 12-keto-LTB4 + H+ + NADH  (mitochondria)
   Genes: DHRS4

19893. MAR01120_EXP_1, EC 2.5.1.18
   12-keto-LTB4 + GSH → 12-oxo-c-LTB3  (mitochondria)
   Genes: MGST1

19894. (reversible), EC 2.5.1.18
   12-oxo-c-LTB3 → 12-keto-LTB4 + GSH  (mitochondria)
   Genes: MGST1

19895. MAR01120_EXP_10, EC 2.5.1.18
   12-keto-LTB4 + GSH → 12-oxo-c-LTB3  (mitochondria)
   Genes: MGST3

19896. (reversible), EC 2.5.1.18
   12-oxo-c-LTB3 → 12-keto-LTB4 + GSH  (mitochondria)
   Genes: MGST3

19897. MAR01120_EXP_11, EC 2.5.1.18
   12-keto-LTB4 + GSH → 12-oxo-c-LTB3  (mitochondria)
   Genes: PTGES

19898. (reversible), EC 2.5.1.18
   12-oxo-c-LTB3 → 12-keto-LTB4 + GSH  (mitochondria)
   Genes: PTGES

19899. MAR01120_EXP_12, EC 2.5.1.18
   12-keto-LTB4 + GSH → 12-oxo-c-LTB3  (mitochondria)
   Genes: GSTO1

19900. (reversible), EC 2.5.1.18
   12-oxo-c-LTB3 → 12-keto-LTB4 + GSH  (mitochondria)
   Genes: GSTO1

19901. MAR01120_EXP_13, EC 2.5.1.18
   12-keto-LTB4 + GSH → 12-oxo-c-LTB3  (mitochondria)
   Genes: HPGDS

19902. (reversible), EC 2.5.1.18
   12-oxo-c-LTB3 → 12-keto-LTB4 + GSH  (mitochondria)
   Genes: HPGDS

19903. MAR01120_EXP_14, EC 2.5.1.18
   12-keto-LTB4 + GSH → 12-oxo-c-LTB3  (mitochondria)
   Genes: GSTM4

19904. (reversible), EC 2.5.1.18
   12-oxo-c-LTB3 → 12-keto-LTB4 + GSH  (mitochondria)
   Genes: GSTM4

19905. MAR01120_EXP_15, EC 2.5.1.18
   12-keto-LTB4 + GSH → 12-oxo-c-LTB3  (mitochondria)
   Genes: GSTA4

19906. (reversible), EC 2.5.1.18
   12-oxo-c-LTB3 → 12-keto-LTB4 + GSH  (mitochondria)
   Genes: GSTA4

19907. MAR01120_EXP_16, EC 2.5.1.18
   12-keto-LTB4 + GSH → 12-oxo-c-LTB3  (mitochondria)
   Genes: GSTA3

19908. (reversible), EC 2.5.1.18
   12-oxo-c-LTB3 → 12-keto-LTB4 + GSH  (mitochondria)
   Genes: GSTA3

19909. MAR01120_EXP_17, EC 2.5.1.18
   12-keto-LTB4 + GSH → 12-oxo-c-LTB3  (mitochondria)
   Genes: GSTA5

19910. (reversible), EC 2.5.1.18
   12-oxo-c-LTB3 → 12-keto-LTB4 + GSH  (mitochondria)
   Genes: GSTA5

19911. MAR01120_EXP_18, EC 2.5.1.18
   12-keto-LTB4 + GSH → 12-oxo-c-LTB3  (mitochondria)
   Genes: GSTK1

19912. (reversible), EC 2.5.1.18
   12-oxo-c-LTB3 → 12-keto-LTB4 + GSH  (mitochondria)
   Genes: GSTK1

19913. MAR01120_EXP_19, EC 2.5.1.18
   12-keto-LTB4 + GSH → 12-oxo-c-LTB3  (mitochondria)
   Genes: GSTM2

19914. (reversible), EC 2.5.1.18
   12-oxo-c-LTB3 → 12-keto-LTB4 + GSH  (mitochondria)
   Genes: GSTM2

19915. MAR01120_EXP_2, EC 2.5.1.18
   12-keto-LTB4 + GSH → 12-oxo-c-LTB3  (mitochondria)
   Genes: GSTO2

19916. (reversible), EC 2.5.1.18
   12-oxo-c-LTB3 → 12-keto-LTB4 + GSH  (mitochondria)
   Genes: GSTO2

19917. MAR01120_EXP_20, EC 2.5.1.18
   12-keto-LTB4 + GSH → 12-oxo-c-LTB3  (mitochondria)
   Genes: GSTA1

19918. (reversible), EC 2.5.1.18
   12-oxo-c-LTB3 → 12-keto-LTB4 + GSH  (mitochondria)
   Genes: GSTA1

19919. MAR01120_EXP_21, EC 2.5.1.18
   12-keto-LTB4 + GSH → 12-oxo-c-LTB3  (mitochondria)
   Genes: GSTA2

19920. (reversible), EC 2.5.1.18
   12-oxo-c-LTB3 → 12-keto-LTB4 + GSH  (mitochondria)
   Genes: GSTA2

19921. MAR01120_EXP_3, EC 2.5.1.18
   12-keto-LTB4 + GSH → 12-oxo-c-LTB3  (mitochondria)
   Genes: GSTP1

19922. (reversible), EC 2.5.1.18
   12-oxo-c-LTB3 → 12-keto-LTB4 + GSH  (mitochondria)
   Genes: GSTP1

19923. MAR01120_EXP_4, EC 2.5.1.18
   12-keto-LTB4 + GSH → 12-oxo-c-LTB3  (mitochondria)
   Genes: MGST2

19924. (reversible), EC 2.5.1.18
   12-oxo-c-LTB3 → 12-keto-LTB4 + GSH  (mitochondria)
   Genes: MGST2

19925. MAR01120_EXP_5, EC 2.5.1.18
   12-keto-LTB4 + GSH → 12-oxo-c-LTB3  (mitochondria)
   Genes: GSTZ1

19926. (reversible), EC 2.5.1.18
   12-oxo-c-LTB3 → 12-keto-LTB4 + GSH  (mitochondria)
   Genes: GSTZ1

19927. MAR01120_EXP_6, EC 2.5.1.18
   12-keto-LTB4 + GSH → 12-oxo-c-LTB3  (mitochondria)
   Genes: GSTT2B

19928. (reversible), EC 2.5.1.18
   12-oxo-c-LTB3 → 12-keto-LTB4 + GSH  (mitochondria)
   Genes: GSTT2B

19929. MAR01120_EXP_7, EC 2.5.1.18
   12-keto-LTB4 + GSH → 12-oxo-c-LTB3  (mitochondria)
   Genes: GSTM1

19930. (reversible), EC 2.5.1.18
   12-oxo-c-LTB3 → 12-keto-LTB4 + GSH  (mitochondria)
   Genes: GSTM1

19931. MAR01120_EXP_8, EC 2.5.1.18
   12-keto-LTB4 + GSH → 12-oxo-c-LTB3  (mitochondria)
   Genes: GSTM5

19932. (reversible), EC 2.5.1.18
   12-oxo-c-LTB3 → 12-keto-LTB4 + GSH  (mitochondria)
   Genes: GSTM5

19933. MAR01120_EXP_9, EC 2.5.1.18
   12-keto-LTB4 + GSH → 12-oxo-c-LTB3  (mitochondria)
   Genes: GSTM3

19934. (reversible), EC 2.5.1.18
   12-oxo-c-LTB3 → 12-keto-LTB4 + GSH  (mitochondria)
   Genes: GSTM3

19935. MAR01229_EXP_1, EC 1.3.1.-
   12-keto-LTB4 + H+ + NADH → 10,11-dihydro-12-oxo-LTB4 + NAD+  (mitochondria)
   Genes: PTGR1

19936. MAR01232_EXP_1, EC 1.1.1.184
   10,11-dihydro-12-oxo-LTB4 + H+ + NADPH → 10,11-dihydro-LTB4 + NADP+  (mitochondria)
   Genes: DHRS4

19937. MAR01264_EXP_1, EC 6.2.1.3
   10,11-dihydro-LTB4 + ATP + CoA → 10,11-dihydro-LTB4-CoA + AMP + PPi  (mitochondria)
   Genes: ACSL4

19938. MAR01270_EXP_1, EC 1.3.3.6
   10,11-dihydro-LTB4-CoA + O2 → 5(S),12(R)-dihydroxy-eicosa-2,8-trans-6,14-cis-tetraenoyl-CoA + H2O2  (mitochondria)
   Genes: ACOX3

19939. MAR01272, EC 4.2.1.17
   5(S),12(R)-dihydroxy-eicosa-2,8-trans-6,14-cis-tetraenoyl-CoA + H2O → 3(S),5(S),12(R)-trihydroxy-eicosa-8-trans-6,14-cis-trienoyl-CoA  (mitochondria)
   Genes: HADHA

19940. MAR01274, EC 1.1.1.35, 1.1.1.211
   3(S),5(S),12(R)-trihydroxy-eicosa-8-trans-6,14-cis-trienoyl-CoA + NAD+ → 3-oxo-5(S),12(R)-dihydroxy-eicosa-8-trans-6,14-cis-trienoyl-CoA + H+ + NADH  (mitochondria)
   Genes: HSD17B10 and HADHA and HADH

19941. MAR01276, EC 2.3.1.16, 1.1.1.211
   3-oxo-5(S),12(R)-dihydroxy-eicosa-8-trans-6,14-cis-trienoyl-CoA + CoA → 3(S),10(R)-OH-octadeca-6-trans-4,12-cis-trienoyl-CoA + acetyl-CoA  (mitochondria)
   Genes: HADHA and HADHB and ACAA2

19942. MAR01278_EXP_1, EC 3.1.2.2
   3(S),10(R)-OH-octadeca-6-trans-4,12-cis-trienoyl-CoA + H2O → 3(S),10(R)-OH-octadeca-6-trans-4,12-cis-trienoate + CoA + H+  (mitochondria)
   Genes: ACOT7

19943. MAR01278_EXP_2, EC 3.1.2.2
   3(S),10(R)-OH-octadeca-6-trans-4,12-cis-trienoyl-CoA + H2O → 3(S),10(R)-OH-octadeca-6-trans-4,12-cis-trienoate + CoA + H+  (mitochondria)
   Genes: ACOT2

19944. MAR01278_EXP_3, EC 3.1.2.2
   3(S),10(R)-OH-octadeca-6-trans-4,12-cis-trienoyl-CoA + H2O → 3(S),10(R)-OH-octadeca-6-trans-4,12-cis-trienoate + CoA + H+  (mitochondria)
   Genes: BAAT

19945. MAR01278_EXP_4, EC 3.1.2.2
   3(S),10(R)-OH-octadeca-6-trans-4,12-cis-trienoyl-CoA + H2O → 3(S),10(R)-OH-octadeca-6-trans-4,12-cis-trienoate + CoA + H+  (mitochondria)
   Genes: ACOT4

19946. MAR01278_EXP_5, EC 3.1.2.2
   3(S),10(R)-OH-octadeca-6-trans-4,12-cis-trienoyl-CoA + H2O → 3(S),10(R)-OH-octadeca-6-trans-4,12-cis-trienoate + CoA + H+  (mitochondria)
   Genes: ACOT1

19947. MAR01278_EXP_6, EC 3.1.2.2
   3(S),10(R)-OH-octadeca-6-trans-4,12-cis-trienoyl-CoA + H2O → 3(S),10(R)-OH-octadeca-6-trans-4,12-cis-trienoate + CoA + H+  (mitochondria)
   Genes: ACOT6

19948. MAR01270_EXP_2, EC 1.3.3.6
   10,11-dihydro-LTB4-CoA + O2 → 5(S),12(R)-dihydroxy-eicosa-2,8-trans-6,14-cis-tetraenoyl-CoA + H2O2  (mitochondria)
   Genes: ACOX1

19949. MAR01264_EXP_2, EC 6.2.1.3
   10,11-dihydro-LTB4 + ATP + CoA → 10,11-dihydro-LTB4-CoA + AMP + PPi  (mitochondria)
   Genes: ACSBG1

19950. MAR01264_EXP_3, EC 6.2.1.3
   10,11-dihydro-LTB4 + ATP + CoA → 10,11-dihydro-LTB4-CoA + AMP + PPi  (mitochondria)
   Genes: ACSL3

19951. MAR01264_EXP_4, EC 6.2.1.3
   10,11-dihydro-LTB4 + ATP + CoA → 10,11-dihydro-LTB4-CoA + AMP + PPi  (mitochondria)
   Genes: ACSBG2

19952. MAR01264_EXP_5, EC 6.2.1.3
   10,11-dihydro-LTB4 + ATP + CoA → 10,11-dihydro-LTB4-CoA + AMP + PPi  (mitochondria)
   Genes: SLC27A2

19953. MAR01264_EXP_6, EC 6.2.1.3
   10,11-dihydro-LTB4 + ATP + CoA → 10,11-dihydro-LTB4-CoA + AMP + PPi  (mitochondria)
   Genes: ACSL1

19954. MAR01264_EXP_7, EC 6.2.1.3
   10,11-dihydro-LTB4 + ATP + CoA → 10,11-dihydro-LTB4-CoA + AMP + PPi  (mitochondria)
   Genes: ACSL6

19955. MAR01264_EXP_8, EC 6.2.1.3
   10,11-dihydro-LTB4 + ATP + CoA → 10,11-dihydro-LTB4-CoA + AMP + PPi  (mitochondria)
   Genes: ACSL5

19956. MAR01232_EXP_2, EC 1.1.1.184
   10,11-dihydro-12-oxo-LTB4 + H+ + NADPH → 10,11-dihydro-LTB4 + NADP+  (mitochondria)
   Genes: CBR1

19957. MAR01232_EXP_3, EC 1.1.1.184
   10,11-dihydro-12-oxo-LTB4 + H+ + NADPH → 10,11-dihydro-LTB4 + NADP+  (mitochondria)
   Genes: CBR3

19958. (reversible), EC 1.1.1.184
   10,11-dihydro-12-oxo-LTB4 + H+ + NADPH → 10,11-dihydro-12-epi-LTB4 + NADP+  (mitochondria)
   Genes: DHRS4

19959. MAR01281_EXP_1, EC 1.1.1.184
   10,11-dihydro-12-epi-LTB4 + NADP+ → 10,11-dihydro-12-oxo-LTB4 + H+ + NADPH  (mitochondria)
   Genes: DHRS4

19960. (reversible), EC 1.1.1.184
   10,11-dihydro-12-oxo-LTB4 + H+ + NADPH → 10,11-dihydro-12-epi-LTB4 + NADP+  (mitochondria)
   Genes: CBR1

19961. MAR01281_EXP_2, EC 1.1.1.184
   10,11-dihydro-12-epi-LTB4 + NADP+ → 10,11-dihydro-12-oxo-LTB4 + H+ + NADPH  (mitochondria)
   Genes: CBR1

19962. (reversible), EC 1.1.1.184
   10,11-dihydro-12-oxo-LTB4 + H+ + NADPH → 10,11-dihydro-12-epi-LTB4 + NADP+  (mitochondria)
   Genes: CBR3

19963. MAR01281_EXP_3, EC 1.1.1.184
   10,11-dihydro-12-epi-LTB4 + NADP+ → 10,11-dihydro-12-oxo-LTB4 + H+ + NADPH  (mitochondria)
   Genes: CBR3

19964. Long-Chain-Fatty-Acid- Coenzyme A Ligase, EC 6.2.1.3
   10,11-dihydro-12-epi-LTB4 + ATP + CoA → 10,11-dihydro-LTB4-CoA + AMP + PPi  (mitochondria)
   Genes: ACSL4

19965. Long-Chain-Fatty-Acid- Coenzyme A Ligase, EC 6.2.1.3
   10,11-dihydro-12-epi-LTB4 + ATP + CoA → 10,11-dihydro-LTB4-CoA + AMP + PPi  (mitochondria)
   Genes: ACSL3

19966. Long-Chain-Fatty-Acid- Coenzyme A Ligase, EC 6.2.1.3
   10,11-dihydro-12-epi-LTB4 + ATP + CoA → 10,11-dihydro-LTB4-CoA + AMP + PPi  (mitochondria)
   Genes: ACSL1

19967. Long-Chain-Fatty-Acid- Coenzyme A Ligase, EC 6.2.1.3
   10,11-dihydro-12-epi-LTB4 + ATP + CoA → 10,11-dihydro-LTB4-CoA + AMP + PPi  (mitochondria)
   Genes: ACSL6

19968. Long-Chain-Fatty-Acid- Coenzyme A Ligase, EC 6.2.1.3
   10,11-dihydro-12-epi-LTB4 + ATP + CoA → 10,11-dihydro-LTB4-CoA + AMP + PPi  (mitochondria)
   Genes: ACSL5

19969. MAR01229_EXP_2, EC 1.3.1.-
   12-keto-LTB4 + H+ + NADH → 10,11-dihydro-12-oxo-LTB4 + NAD+  (mitochondria)
   Genes: HSD17B12

19970. MAR01229_EXP_3, EC 1.3.1.-
   12-keto-LTB4 + H+ + NADH → 10,11-dihydro-12-oxo-LTB4 + NAD+  (mitochondria)
   Genes: TECRL

19971. Glutathione: 5-HPETE oxidoreductase, EC 1.11.1.9
   5(S)-HPETE + 2 GSH → 5(S)-HETE + GSSG + H2O  (mitochondria)
   Genes: PRDX6

19972. Carbonyl Reductase (NADPH), EC 1.1.1.184
   5(S)-HETE + NADP+ → 5-oxo-ETE + H+ + NADPH  (mitochondria)
   Genes: DHRS4

19973. Carbonyl Reductase (NADPH) (reversible), EC 1.1.1.184
   5-oxo-ETE + H+ + NADPH → 5(S)-HETE + NADP+  (mitochondria)
   Genes: DHRS4

19974. Arachidonate 12-Lipoxygenase, EC 1.13.11.31
   2 5-oxo-ETE + O2 → 2 5-oxo-12-HETE  (mitochondria)

19975. Carbonyl Reductase (NADPH) (reversible), EC 1.1.1.184
   5-oxo-12-HETE + H+ + NADPH → leukotriene B4 + NADP+  (mitochondria)
   Genes: DHRS4

19976. MAR01101_EXP_2, EC 1.1.1.184
   leukotriene B4 + NAD+ → 12-keto-LTB4 + H+ + NADH  (mitochondria)
   Genes: CBR1

19977. MAR01101_EXP_3, EC 1.1.1.184
   leukotriene B4 + NAD+ → 12-keto-LTB4 + H+ + NADH  (mitochondria)
   Genes: CBR3

19978. MAR01102_EXP_1, EC 1.1.1.184
   leukotriene B4 + NADP+ → 12-keto-LTB4 + H+ + NADPH  (mitochondria)
   Genes: DHRS4

19979. MAR01102_EXP_2, EC 1.1.1.184
   leukotriene B4 + NADP+ → 12-keto-LTB4 + H+ + NADPH  (mitochondria)
   Genes: CBR1

19980. MAR01102_EXP_3, EC 1.1.1.184
   leukotriene B4 + NADP+ → 12-keto-LTB4 + H+ + NADPH  (mitochondria)
   Genes: CBR3

19981. (6Z,8E,10E,14Z)-(5S,12R)-5,12-dihydroxyicosa-6,8,10,14-tetraenoate,[reduced NADPH---hemoprotein reductase]:oxygen oxidoreductase (20-hydroxylating), EC 1.14.13.30
   H+ + leukotriene B4 + NADPH + O2 → 20-OH-LTB4 + H2O + NADP+  (mitochondria)
   Genes: CYP4F11

19982. (6Z,8E,10E,14Z)-(5S,12R)-5,12-dihydroxyicosa-6,8,10,14-tetraenoate,[reduced NADPH---hemoprotein reductase]:oxygen oxidoreductase (20-hydroxylating), EC 1.14.13.30
   H+ + leukotriene B4 + NADPH + O2 → 20-OH-LTB4 + H2O + NADP+  (mitochondria)
   Genes: CYP4F22

19983. (6Z,8E,10E,14Z)-(5S,12R)-5,12-dihydroxyicosa-6,8,10,14-tetraenoate,[reduced NADPH---hemoprotein reductase]:oxygen oxidoreductase (20-hydroxylating), EC 1.14.13.30
   H+ + leukotriene B4 + NADPH + O2 → 20-OH-LTB4 + H2O + NADP+  (mitochondria)
   Genes: CYP4F2

19984. (6Z,8E,10E,14Z)-(5S,12R)-5,12-dihydroxyicosa-6,8,10,14-tetraenoate,[reduced NADPH---hemoprotein reductase]:oxygen oxidoreductase (20-hydroxylating), EC 1.14.13.30
   H+ + leukotriene B4 + NADPH + O2 → 20-OH-LTB4 + H2O + NADP+  (mitochondria)
   Genes: CYP4F8

19985. (6Z,8E,10E,14Z)-(5S,12R)-5,12-dihydroxyicosa-6,8,10,14-tetraenoate,[reduced NADPH---hemoprotein reductase]:oxygen oxidoreductase (20-hydroxylating), EC 1.14.13.30
   H+ + leukotriene B4 + NADPH + O2 → 20-OH-LTB4 + H2O + NADP+  (mitochondria)
   Genes: CYP4F3

19986. Carbonyl Reductase (NADPH), EC 1.1.1.184
   leukotriene B4 + NADP+ → 5-oxo-12-HETE + H+ + NADPH  (mitochondria)
   Genes: DHRS4

19987. glutathione:NAD+ oxidoreductase, EC 1.8.1.7
   GSSG + H+ + NADH → 2 GSH + NAD+  (mitochondria)
   Genes: GSR

19988. Glutathione: 5-HPETE oxidoreductase, EC 1.11.1.9
   5(S)-HPETE + 2 GSH → 5(S)-HETE + GSSG + H2O  (mitochondria)
   Genes: GPX8

19989. glutathione:NADP+ oxidoreductase, EC 1.8.1.7
   GSSG + H+ + NADPH → 2 GSH + NADP+  (mitochondria)
   Genes: GSR

19990. Glutathione: 5-HPETE oxidoreductase, EC 1.11.1.9
   5(S)-HPETE + 2 GSH → 5(S)-HETE + GSSG + H2O  (mitochondria)
   Genes: GPX4

19991. Glutathione: 5-HPETE oxidoreductase, EC 1.11.1.9
   5(S)-HPETE + 2 GSH → 5(S)-HETE + GSSG + H2O  (mitochondria)
   Genes: GPX2

19992. Glutathione: 5-HPETE oxidoreductase, EC 1.11.1.9
   5(S)-HPETE + 2 GSH → 5(S)-HETE + GSSG + H2O  (mitochondria)
   Genes: GPX6

19993. Glutathione: 5-HPETE oxidoreductase, EC 1.11.1.9
   5(S)-HPETE + 2 GSH → 5(S)-HETE + GSSG + H2O  (mitochondria)
   Genes: GPX3

19994. Glutathione: 5-HPETE oxidoreductase, EC 1.11.1.9
   5(S)-HPETE + 2 GSH → 5(S)-HETE + GSSG + H2O  (mitochondria)
   Genes: GPX5

19995. Glutathione: 5-HPETE oxidoreductase, EC 1.11.1.9
   5(S)-HPETE + 2 GSH → 5(S)-HETE + GSSG + H2O  (mitochondria)
   Genes: GPX1

19996. (reversible), EC 2.5.1.18
   estrone-2,3-quinone + GSH → 2-hydroxyestrone-1-S-glutathione  (mitochondria)
   Genes: MGST1

19997. MAR02069_EXP_1, EC 2.5.1.18
   2-hydroxyestrone-1-S-glutathione → estrone-2,3-quinone + GSH  (mitochondria)
   Genes: MGST1

19998. (reversible), EC 2.5.1.18
   estrone-2,3-quinone + GSH → 2-hydroxyestrone-1-S-glutathione  (mitochondria)
   Genes: MGST3

19999. MAR02069_EXP_10, EC 2.5.1.18
   2-hydroxyestrone-1-S-glutathione → estrone-2,3-quinone + GSH  (mitochondria)
   Genes: MGST3

20000. (reversible), EC 2.5.1.18
   estrone-2,3-quinone + GSH → 2-hydroxyestrone-1-S-glutathione  (mitochondria)
   Genes: GSTO1

20001. MAR02069_EXP_11, EC 2.5.1.18
   2-hydroxyestrone-1-S-glutathione → estrone-2,3-quinone + GSH  (mitochondria)
   Genes: GSTO1

20002. (reversible), EC 2.5.1.18
   estrone-2,3-quinone + GSH → 2-hydroxyestrone-1-S-glutathione  (mitochondria)
   Genes: HPGDS

20003. MAR02069_EXP_12, EC 2.5.1.18
   2-hydroxyestrone-1-S-glutathione → estrone-2,3-quinone + GSH  (mitochondria)
   Genes: HPGDS

20004. (reversible), EC 2.5.1.18
   estrone-2,3-quinone + GSH → 2-hydroxyestrone-1-S-glutathione  (mitochondria)
   Genes: GSTM4

20005. MAR02069_EXP_13, EC 2.5.1.18
   2-hydroxyestrone-1-S-glutathione → estrone-2,3-quinone + GSH  (mitochondria)
   Genes: GSTM4

20006. (reversible), EC 2.5.1.18
   estrone-2,3-quinone + GSH → 2-hydroxyestrone-1-S-glutathione  (mitochondria)
   Genes: GSTA4

20007. MAR02069_EXP_14, EC 2.5.1.18
   2-hydroxyestrone-1-S-glutathione → estrone-2,3-quinone + GSH  (mitochondria)
   Genes: GSTA4

20008. (reversible), EC 2.5.1.18
   estrone-2,3-quinone + GSH → 2-hydroxyestrone-1-S-glutathione  (mitochondria)
   Genes: GSTA3

20009. MAR02069_EXP_15, EC 2.5.1.18
   2-hydroxyestrone-1-S-glutathione → estrone-2,3-quinone + GSH  (mitochondria)
   Genes: GSTA3

20010. (reversible), EC 2.5.1.18
   estrone-2,3-quinone + GSH → 2-hydroxyestrone-1-S-glutathione  (mitochondria)
   Genes: GSTA5

20011. MAR02069_EXP_16, EC 2.5.1.18
   2-hydroxyestrone-1-S-glutathione → estrone-2,3-quinone + GSH  (mitochondria)
   Genes: GSTA5

20012. (reversible), EC 2.5.1.18
   estrone-2,3-quinone + GSH → 2-hydroxyestrone-1-S-glutathione  (mitochondria)
   Genes: GSTK1

20013. MAR02069_EXP_17, EC 2.5.1.18
   2-hydroxyestrone-1-S-glutathione → estrone-2,3-quinone + GSH  (mitochondria)
   Genes: GSTK1

20014. (reversible), EC 2.5.1.18
   estrone-2,3-quinone + GSH → 2-hydroxyestrone-1-S-glutathione  (mitochondria)
   Genes: GSTM2

20015. MAR02069_EXP_18, EC 2.5.1.18
   2-hydroxyestrone-1-S-glutathione → estrone-2,3-quinone + GSH  (mitochondria)
   Genes: GSTM2

20016. (reversible), EC 2.5.1.18
   estrone-2,3-quinone + GSH → 2-hydroxyestrone-1-S-glutathione  (mitochondria)
   Genes: GSTA1

20017. MAR02069_EXP_19, EC 2.5.1.18
   2-hydroxyestrone-1-S-glutathione → estrone-2,3-quinone + GSH  (mitochondria)
   Genes: GSTA1

20018. (reversible), EC 2.5.1.18
   estrone-2,3-quinone + GSH → 2-hydroxyestrone-1-S-glutathione  (mitochondria)
   Genes: GSTO2

20019. MAR02069_EXP_2, EC 2.5.1.18
   2-hydroxyestrone-1-S-glutathione → estrone-2,3-quinone + GSH  (mitochondria)
   Genes: GSTO2

20020. (reversible), EC 2.5.1.18
   estrone-2,3-quinone + GSH → 2-hydroxyestrone-1-S-glutathione  (mitochondria)
   Genes: GSTA2

20021. MAR02069_EXP_20, EC 2.5.1.18
   2-hydroxyestrone-1-S-glutathione → estrone-2,3-quinone + GSH  (mitochondria)
   Genes: GSTA2

20022. (reversible), EC 2.5.1.18
   estrone-2,3-quinone + GSH → 2-hydroxyestrone-1-S-glutathione  (mitochondria)
   Genes: GSTP1

20023. MAR02069_EXP_3, EC 2.5.1.18
   2-hydroxyestrone-1-S-glutathione → estrone-2,3-quinone + GSH  (mitochondria)
   Genes: GSTP1

20024. (reversible), EC 2.5.1.18
   estrone-2,3-quinone + GSH → 2-hydroxyestrone-1-S-glutathione  (mitochondria)
   Genes: MGST2

20025. MAR02069_EXP_4, EC 2.5.1.18
   2-hydroxyestrone-1-S-glutathione → estrone-2,3-quinone + GSH  (mitochondria)
   Genes: MGST2

20026. (reversible), EC 2.5.1.18
   estrone-2,3-quinone + GSH → 2-hydroxyestrone-1-S-glutathione  (mitochondria)
   Genes: GSTZ1

20027. MAR02069_EXP_5, EC 2.5.1.18
   2-hydroxyestrone-1-S-glutathione → estrone-2,3-quinone + GSH  (mitochondria)
   Genes: GSTZ1

20028. (reversible), EC 2.5.1.18
   estrone-2,3-quinone + GSH → 2-hydroxyestrone-1-S-glutathione  (mitochondria)
   Genes: GSTT2B

20029. MAR02069_EXP_6, EC 2.5.1.18
   2-hydroxyestrone-1-S-glutathione → estrone-2,3-quinone + GSH  (mitochondria)
   Genes: GSTT2B

20030. (reversible), EC 2.5.1.18
   estrone-2,3-quinone + GSH → 2-hydroxyestrone-1-S-glutathione  (mitochondria)
   Genes: GSTM1

20031. MAR02069_EXP_7, EC 2.5.1.18
   2-hydroxyestrone-1-S-glutathione → estrone-2,3-quinone + GSH  (mitochondria)
   Genes: GSTM1

20032. (reversible), EC 2.5.1.18
   estrone-2,3-quinone + GSH → 2-hydroxyestrone-1-S-glutathione  (mitochondria)
   Genes: GSTM5

20033. MAR02069_EXP_8, EC 2.5.1.18
   2-hydroxyestrone-1-S-glutathione → estrone-2,3-quinone + GSH  (mitochondria)
   Genes: GSTM5

20034. (reversible), EC 2.5.1.18
   estrone-2,3-quinone + GSH → 2-hydroxyestrone-1-S-glutathione  (mitochondria)
   Genes: GSTM3

20035. MAR02069_EXP_9, EC 2.5.1.18
   2-hydroxyestrone-1-S-glutathione → estrone-2,3-quinone + GSH  (mitochondria)
   Genes: GSTM3

20036. (reversible), EC 2.5.1.18
   estrone-2,3-quinone + GSH → 2-hydroxyestrone-4-S-glutathione  (mitochondria)
   Genes: MGST1

20037. MAR02073_EXP_1, EC 2.5.1.18
   2-hydroxyestrone-4-S-glutathione → estrone-2,3-quinone + GSH  (mitochondria)
   Genes: MGST1

20038. (reversible), EC 2.5.1.18
   estrone-2,3-quinone + GSH → 2-hydroxyestrone-4-S-glutathione  (mitochondria)
   Genes: MGST3

20039. MAR02073_EXP_10, EC 2.5.1.18
   2-hydroxyestrone-4-S-glutathione → estrone-2,3-quinone + GSH  (mitochondria)
   Genes: MGST3

20040. (reversible), EC 2.5.1.18
   estrone-2,3-quinone + GSH → 2-hydroxyestrone-4-S-glutathione  (mitochondria)
   Genes: GSTO1

20041. MAR02073_EXP_11, EC 2.5.1.18
   2-hydroxyestrone-4-S-glutathione → estrone-2,3-quinone + GSH  (mitochondria)
   Genes: GSTO1

20042. (reversible), EC 2.5.1.18
   estrone-2,3-quinone + GSH → 2-hydroxyestrone-4-S-glutathione  (mitochondria)
   Genes: HPGDS

20043. MAR02073_EXP_12, EC 2.5.1.18
   2-hydroxyestrone-4-S-glutathione → estrone-2,3-quinone + GSH  (mitochondria)
   Genes: HPGDS

20044. (reversible), EC 2.5.1.18
   estrone-2,3-quinone + GSH → 2-hydroxyestrone-4-S-glutathione  (mitochondria)
   Genes: GSTM4

20045. MAR02073_EXP_13, EC 2.5.1.18
   2-hydroxyestrone-4-S-glutathione → estrone-2,3-quinone + GSH  (mitochondria)
   Genes: GSTM4

20046. (reversible), EC 2.5.1.18
   estrone-2,3-quinone + GSH → 2-hydroxyestrone-4-S-glutathione  (mitochondria)
   Genes: GSTA4

20047. MAR02073_EXP_14, EC 2.5.1.18
   2-hydroxyestrone-4-S-glutathione → estrone-2,3-quinone + GSH  (mitochondria)
   Genes: GSTA4

20048. (reversible), EC 2.5.1.18
   estrone-2,3-quinone + GSH → 2-hydroxyestrone-4-S-glutathione  (mitochondria)
   Genes: GSTA3

20049. MAR02073_EXP_15, EC 2.5.1.18
   2-hydroxyestrone-4-S-glutathione → estrone-2,3-quinone + GSH  (mitochondria)
   Genes: GSTA3

20050. (reversible), EC 2.5.1.18
   estrone-2,3-quinone + GSH → 2-hydroxyestrone-4-S-glutathione  (mitochondria)
   Genes: GSTA5

20051. MAR02073_EXP_16, EC 2.5.1.18
   2-hydroxyestrone-4-S-glutathione → estrone-2,3-quinone + GSH  (mitochondria)
   Genes: GSTA5

20052. (reversible), EC 2.5.1.18
   estrone-2,3-quinone + GSH → 2-hydroxyestrone-4-S-glutathione  (mitochondria)
   Genes: GSTK1

20053. MAR02073_EXP_17, EC 2.5.1.18
   2-hydroxyestrone-4-S-glutathione → estrone-2,3-quinone + GSH  (mitochondria)
   Genes: GSTK1

20054. (reversible), EC 2.5.1.18
   estrone-2,3-quinone + GSH → 2-hydroxyestrone-4-S-glutathione  (mitochondria)
   Genes: GSTM2

20055. MAR02073_EXP_18, EC 2.5.1.18
   2-hydroxyestrone-4-S-glutathione → estrone-2,3-quinone + GSH  (mitochondria)
   Genes: GSTM2

20056. (reversible), EC 2.5.1.18
   estrone-2,3-quinone + GSH → 2-hydroxyestrone-4-S-glutathione  (mitochondria)
   Genes: GSTA1

20057. MAR02073_EXP_19, EC 2.5.1.18
   2-hydroxyestrone-4-S-glutathione → estrone-2,3-quinone + GSH  (mitochondria)
   Genes: GSTA1

20058. (reversible), EC 2.5.1.18
   estrone-2,3-quinone + GSH → 2-hydroxyestrone-4-S-glutathione  (mitochondria)
   Genes: GSTO2

20059. MAR02073_EXP_2, EC 2.5.1.18
   2-hydroxyestrone-4-S-glutathione → estrone-2,3-quinone + GSH  (mitochondria)
   Genes: GSTO2

20060. (reversible), EC 2.5.1.18
   estrone-2,3-quinone + GSH → 2-hydroxyestrone-4-S-glutathione  (mitochondria)
   Genes: GSTA2

20061. MAR02073_EXP_20, EC 2.5.1.18
   2-hydroxyestrone-4-S-glutathione → estrone-2,3-quinone + GSH  (mitochondria)
   Genes: GSTA2

20062. (reversible), EC 2.5.1.18
   estrone-2,3-quinone + GSH → 2-hydroxyestrone-4-S-glutathione  (mitochondria)
   Genes: GSTP1

20063. MAR02073_EXP_3, EC 2.5.1.18
   2-hydroxyestrone-4-S-glutathione → estrone-2,3-quinone + GSH  (mitochondria)
   Genes: GSTP1

20064. (reversible), EC 2.5.1.18
   estrone-2,3-quinone + GSH → 2-hydroxyestrone-4-S-glutathione  (mitochondria)
   Genes: MGST2

20065. MAR02073_EXP_4, EC 2.5.1.18
   2-hydroxyestrone-4-S-glutathione → estrone-2,3-quinone + GSH  (mitochondria)
   Genes: MGST2

20066. (reversible), EC 2.5.1.18
   estrone-2,3-quinone + GSH → 2-hydroxyestrone-4-S-glutathione  (mitochondria)
   Genes: GSTZ1

20067. MAR02073_EXP_5, EC 2.5.1.18
   2-hydroxyestrone-4-S-glutathione → estrone-2,3-quinone + GSH  (mitochondria)
   Genes: GSTZ1

20068. (reversible), EC 2.5.1.18
   estrone-2,3-quinone + GSH → 2-hydroxyestrone-4-S-glutathione  (mitochondria)
   Genes: GSTT2B

20069. MAR02073_EXP_6, EC 2.5.1.18
   2-hydroxyestrone-4-S-glutathione → estrone-2,3-quinone + GSH  (mitochondria)
   Genes: GSTT2B

20070. (reversible), EC 2.5.1.18
   estrone-2,3-quinone + GSH → 2-hydroxyestrone-4-S-glutathione  (mitochondria)
   Genes: GSTM1

20071. MAR02073_EXP_7, EC 2.5.1.18
   2-hydroxyestrone-4-S-glutathione → estrone-2,3-quinone + GSH  (mitochondria)
   Genes: GSTM1

20072. (reversible), EC 2.5.1.18
   estrone-2,3-quinone + GSH → 2-hydroxyestrone-4-S-glutathione  (mitochondria)
   Genes: GSTM5

20073. MAR02073_EXP_8, EC 2.5.1.18
   2-hydroxyestrone-4-S-glutathione → estrone-2,3-quinone + GSH  (mitochondria)
   Genes: GSTM5

20074. (reversible), EC 2.5.1.18
   estrone-2,3-quinone + GSH → 2-hydroxyestrone-4-S-glutathione  (mitochondria)
   Genes: GSTM3

20075. MAR02073_EXP_9, EC 2.5.1.18
   2-hydroxyestrone-4-S-glutathione → estrone-2,3-quinone + GSH  (mitochondria)
   Genes: GSTM3

20076. (reversible), EC 2.5.1.18
   estrone-3,4-quinone + GSH → 4-hydroxyestrone-2-S-glutathione  (mitochondria)
   Genes: MGST1

20077. MAR02084_EXP_1, EC 2.5.1.18
   4-hydroxyestrone-2-S-glutathione → estrone-3,4-quinone + GSH  (mitochondria)
   Genes: MGST1

20078. (reversible), EC 2.5.1.18
   estrone-3,4-quinone + GSH → 4-hydroxyestrone-2-S-glutathione  (mitochondria)
   Genes: MGST3

20079. MAR02084_EXP_10, EC 2.5.1.18
   4-hydroxyestrone-2-S-glutathione → estrone-3,4-quinone + GSH  (mitochondria)
   Genes: MGST3

20080. (reversible), EC 2.5.1.18
   estrone-3,4-quinone + GSH → 4-hydroxyestrone-2-S-glutathione  (mitochondria)
   Genes: GSTO1

20081. MAR02084_EXP_11, EC 2.5.1.18
   4-hydroxyestrone-2-S-glutathione → estrone-3,4-quinone + GSH  (mitochondria)
   Genes: GSTO1

20082. (reversible), EC 2.5.1.18
   estrone-3,4-quinone + GSH → 4-hydroxyestrone-2-S-glutathione  (mitochondria)
   Genes: HPGDS

20083. MAR02084_EXP_12, EC 2.5.1.18
   4-hydroxyestrone-2-S-glutathione → estrone-3,4-quinone + GSH  (mitochondria)
   Genes: HPGDS

20084. (reversible), EC 2.5.1.18
   estrone-3,4-quinone + GSH → 4-hydroxyestrone-2-S-glutathione  (mitochondria)
   Genes: GSTM4

20085. MAR02084_EXP_13, EC 2.5.1.18
   4-hydroxyestrone-2-S-glutathione → estrone-3,4-quinone + GSH  (mitochondria)
   Genes: GSTM4

20086. (reversible), EC 2.5.1.18
   estrone-3,4-quinone + GSH → 4-hydroxyestrone-2-S-glutathione  (mitochondria)
   Genes: GSTA4

20087. MAR02084_EXP_14, EC 2.5.1.18
   4-hydroxyestrone-2-S-glutathione → estrone-3,4-quinone + GSH  (mitochondria)
   Genes: GSTA4

20088. (reversible), EC 2.5.1.18
   estrone-3,4-quinone + GSH → 4-hydroxyestrone-2-S-glutathione  (mitochondria)
   Genes: GSTA3

20089. MAR02084_EXP_15, EC 2.5.1.18
   4-hydroxyestrone-2-S-glutathione → estrone-3,4-quinone + GSH  (mitochondria)
   Genes: GSTA3

20090. (reversible), EC 2.5.1.18
   estrone-3,4-quinone + GSH → 4-hydroxyestrone-2-S-glutathione  (mitochondria)
   Genes: GSTA5

20091. MAR02084_EXP_16, EC 2.5.1.18
   4-hydroxyestrone-2-S-glutathione → estrone-3,4-quinone + GSH  (mitochondria)
   Genes: GSTA5

20092. (reversible), EC 2.5.1.18
   estrone-3,4-quinone + GSH → 4-hydroxyestrone-2-S-glutathione  (mitochondria)
   Genes: GSTK1

20093. MAR02084_EXP_17, EC 2.5.1.18
   4-hydroxyestrone-2-S-glutathione → estrone-3,4-quinone + GSH  (mitochondria)
   Genes: GSTK1

20094. (reversible), EC 2.5.1.18
   estrone-3,4-quinone + GSH → 4-hydroxyestrone-2-S-glutathione  (mitochondria)
   Genes: GSTM2

20095. MAR02084_EXP_18, EC 2.5.1.18
   4-hydroxyestrone-2-S-glutathione → estrone-3,4-quinone + GSH  (mitochondria)
   Genes: GSTM2

20096. (reversible), EC 2.5.1.18
   estrone-3,4-quinone + GSH → 4-hydroxyestrone-2-S-glutathione  (mitochondria)
   Genes: GSTA1

20097. MAR02084_EXP_19, EC 2.5.1.18
   4-hydroxyestrone-2-S-glutathione → estrone-3,4-quinone + GSH  (mitochondria)
   Genes: GSTA1

20098. (reversible), EC 2.5.1.18
   estrone-3,4-quinone + GSH → 4-hydroxyestrone-2-S-glutathione  (mitochondria)
   Genes: GSTO2

20099. MAR02084_EXP_2, EC 2.5.1.18
   4-hydroxyestrone-2-S-glutathione → estrone-3,4-quinone + GSH  (mitochondria)
   Genes: GSTO2

20100. (reversible), EC 2.5.1.18
   estrone-3,4-quinone + GSH → 4-hydroxyestrone-2-S-glutathione  (mitochondria)
   Genes: GSTA2

20101. MAR02084_EXP_20, EC 2.5.1.18
   4-hydroxyestrone-2-S-glutathione → estrone-3,4-quinone + GSH  (mitochondria)
   Genes: GSTA2

20102. (reversible), EC 2.5.1.18
   estrone-3,4-quinone + GSH → 4-hydroxyestrone-2-S-glutathione  (mitochondria)
   Genes: GSTP1

20103. MAR02084_EXP_3, EC 2.5.1.18
   4-hydroxyestrone-2-S-glutathione → estrone-3,4-quinone + GSH  (mitochondria)
   Genes: GSTP1

20104. (reversible), EC 2.5.1.18
   estrone-3,4-quinone + GSH → 4-hydroxyestrone-2-S-glutathione  (mitochondria)
   Genes: MGST2

20105. MAR02084_EXP_4, EC 2.5.1.18
   4-hydroxyestrone-2-S-glutathione → estrone-3,4-quinone + GSH  (mitochondria)
   Genes: MGST2

20106. (reversible), EC 2.5.1.18
   estrone-3,4-quinone + GSH → 4-hydroxyestrone-2-S-glutathione  (mitochondria)
   Genes: GSTZ1

20107. MAR02084_EXP_5, EC 2.5.1.18
   4-hydroxyestrone-2-S-glutathione → estrone-3,4-quinone + GSH  (mitochondria)
   Genes: GSTZ1

20108. (reversible), EC 2.5.1.18
   estrone-3,4-quinone + GSH → 4-hydroxyestrone-2-S-glutathione  (mitochondria)
   Genes: GSTT2B

20109. MAR02084_EXP_6, EC 2.5.1.18
   4-hydroxyestrone-2-S-glutathione → estrone-3,4-quinone + GSH  (mitochondria)
   Genes: GSTT2B

20110. (reversible), EC 2.5.1.18
   estrone-3,4-quinone + GSH → 4-hydroxyestrone-2-S-glutathione  (mitochondria)
   Genes: GSTM1

20111. MAR02084_EXP_7, EC 2.5.1.18
   4-hydroxyestrone-2-S-glutathione → estrone-3,4-quinone + GSH  (mitochondria)
   Genes: GSTM1

20112. (reversible), EC 2.5.1.18
   estrone-3,4-quinone + GSH → 4-hydroxyestrone-2-S-glutathione  (mitochondria)
   Genes: GSTM5

20113. MAR02084_EXP_8, EC 2.5.1.18
   4-hydroxyestrone-2-S-glutathione → estrone-3,4-quinone + GSH  (mitochondria)
   Genes: GSTM5

20114. (reversible), EC 2.5.1.18
   estrone-3,4-quinone + GSH → 4-hydroxyestrone-2-S-glutathione  (mitochondria)
   Genes: GSTM3

20115. MAR02084_EXP_9, EC 2.5.1.18
   4-hydroxyestrone-2-S-glutathione → estrone-3,4-quinone + GSH  (mitochondria)
   Genes: GSTM3

20116. MAR02096_EXP_1, EC 2.5.1.18
   17beta-estradiol-3,4-quinone + GSH → 4-hydroxy-17beta-estradiol-2-S-glutathione  (mitochondria)
   Genes: MGST1

20117. (reversible), EC 2.5.1.18
   4-hydroxy-17beta-estradiol-2-S-glutathione → 17beta-estradiol-3,4-quinone + GSH  (mitochondria)
   Genes: MGST1

20118. MAR02096_EXP_10, EC 2.5.1.18
   17beta-estradiol-3,4-quinone + GSH → 4-hydroxy-17beta-estradiol-2-S-glutathione  (mitochondria)
   Genes: MGST3